One subsystem of R. opacus model A (LBLQMM/RhodococcusGSM), a genome-scale metabolic model of an organism or community that the file does not name: 6 reactions and 4 genes.
The model file names no subsystems; reactions are grouped by the subsystem or pathway that their identifiers have in BiGG, VMH, KEGG or MetaCyc, so a group may be only a fragment of its pathway.

1. Hydroxymethylpyrimidine kinase (CTP)
   4-Amino-5-hydroxymethyl-2-methylpyrimidine + CTP → 4-Amino-2-methyl-5-phosphomethylpyrimidine + CDP + H+  (cytosol)
   Genes: WP_005251723.1

2. Hydroxymethylpyrimidine kinase (UTP)
   4-Amino-5-hydroxymethyl-2-methylpyrimidine + UTP → 4-Amino-2-methyl-5-phosphomethylpyrimidine + H+ + UDP  (cytosol)
   Genes: WP_005251723.1

3. Hydroxymethylpyrimidine kinase (GTP)
   4-Amino-5-hydroxymethyl-2-methylpyrimidine + GTP → 4-Amino-2-methyl-5-phosphomethylpyrimidine + GDP + H+  (cytosol)
   Genes: WP_005251723.1

4. 2C-methyl-D-erythritol 2,4 cyclodiphosphate dehydratase
   2-C-methyl-D-erythritol 2,4-cyclodiphosphate + H+ + Ferredoxin (reduced form 4:2) → 1-hydroxy-2-methyl-2-(E)-butenyl 4-diphosphate + H2O + Ferredoxin (oxidized form 4:2)  (cytosol)
   Genes: WP_005240557.1

5. Phosphopantothenate-cysteine ligase, EC 6.3.2.5
   D-4'-Phosphopantothenate + CTP + L-Cysteine → N-((R)-4-Phosphopantothenoyl)-L-cysteine + CDP + H+ + Phosphate  (cytosol)
   Genes: WP_025432525.1

6. Protoporphyrinogen oxidase (anaerobic, FAD)
   3 Flavin adenine dinucleotide oxidized + Protoporphyrinogen IX → 3 Flavin adenine dinucleotide reduced + Protoporphyrin  (cytosol)
   Genes: WP_025433380.1

Genes: WP_005251723.1, WP_005240557.1, WP_025432525.1, WP_025433380.1

Subsystem: Vitamins and Cofactor Biosynthesis